One subsystem of Ponti (uditakankananonononono/mega27-02-virtual-cell), a genome-scale metabolic model of an organism or community that the file does not name: 10 reactions and 5 genes.
The model file names no subsystems; reactions are grouped by the subsystem or pathway that their identifiers have in BiGG, VMH, KEGG or MetaCyc, so a group may be only a fragment of its pathway.

1. TNT nitroreductase 4 Hydroxylamino 2 6 dinitrotoluene
   H+ + 2 Nicotinamide adenine dinucleotide phosphate - reduced + 2 4 6 Trinitrotoluene → 4 Hydroxylamino 2 6 dinitrotoluene + H2O + 2 Nicotinamide adenine dinucleotide phosphate  (cytosol)
   Genes: CA264_09090 or CA264_18315

2. 2 4 6 dinitrotoluene meisenheimer dihydrideTNT derived hydroxylamines condensation
   4 Hydroxylamino 2 6 dinitrotoluene + 2 4 6 trinitrotoluene Meisenheimer dihydride complex → N N bis 3 5 dinitrotolyl amine + H2O + Nitrite  (cytosol)
   Genes: none (spontaneous)

3. N N bis 3 5 dinitrotolyl  amine extrusion pump
   N N bis 3 5 dinitrotolyl amine [cytosol] + H+ [periplasm] → N N bis 3 5 dinitrotolyl amine [extracellular space] + H+ [cytosol]
   Genes: CA264_03655 and CA264_08730

4. TNT nitroreductase 4 Hydroxylamino 2 6 dinitrotoluene
   H+ + 2 Nicotinamide adenine dinucleotide - reduced + 2 4 6 Trinitrotoluene → 4 Hydroxylamino 2 6 dinitrotoluene + H2O + 2 Nicotinamide adenine dinucleotide  (cytosol)
   Genes: CA264_09765

5. TNT nitroreductase 2 Hydroxylamino 4 6 dinitrotoluene
   H+ + 2 Nicotinamide adenine dinucleotide phosphate - reduced + 2 4 6 Trinitrotoluene → 2 Hydroxylamino 4 6 dinitrotoluene + H2O + 2 Nicotinamide adenine dinucleotide phosphate  (cytosol)
   Genes: CA264_09090 or CA264_18315

6. 2 4 6 dinitrotoluene meisenheimer dihydrideTNT derived hydroxylamines condensation
   2 Hydroxylamino 4 6 dinitrotoluene + 2 4 6 trinitrotoluene Meisenheimer dihydride complex → N 2 methyl 3 5 dinitrophenyl 4 methyl 3 5 dinitroaniline + H2O + Nitrite  (cytosol)
   Genes: none (spontaneous)

7. N  2 methyl 3 5 dinitrophenyl  4 methyl 3 5 dinitroaniline extrusion pump
   N 2 methyl 3 5 dinitrophenyl 4 methyl 3 5 dinitroaniline [cytosol] + H+ [periplasm] → N 2 methyl 3 5 dinitrophenyl 4 methyl 3 5 dinitroaniline [extracellular space] + H+ [cytosol]
   Genes: CA264_03655 and CA264_08730

8. TNT nitroreductase Meisenheimer monohydride complex forming
   H+ + Nicotinamide adenine dinucleotide phosphate - reduced + 2 2 4 6 Trinitrotoluene → Nicotinamide adenine dinucleotide phosphate + 2 2 4 6 Trinitrotoluene Meisenheimer monohydride complex  (cytosol)
   Genes: CA264_18315

9. TNT nitroreductase Meisenheimer dihydride complex forming
   H+ + Nicotinamide adenine dinucleotide phosphate - reduced + 2 2 4 6 Trinitrotoluene Meisenheimer monohydride complex → Nicotinamide adenine dinucleotide phosphate + 2 2 4 6 trinitrotoluene Meisenheimer dihydride complex  (cytosol)
   Genes: CA264_18315

10. 2 4 6 trinitrotoluene extrusion pump
   H+ [periplasm] + 2 4 6 Trinitrotoluene [cytosol] → H+ [cytosol] + 2 4 6 Trinitrotoluene [extracellular space]
   Genes: CA264_03655 and CA264_08730

Genes: CA264_03655, CA264_08730, CA264_09090, CA264_18315, CA264_09765

Subsystem: Xenobiotic tolerance